Pathway: Acarbose and validamycin biosynthesis - Pseudomonas aeruginosa LESB58
KEGG pathway pag00525
Organism: Pseudomonas aeruginosa LESB58 (Prokaryotes > Bacteria > other Gammaproteobacteria > Pseudomonas)
The steps and any description are KEGG's general ones. This genome's genes are matched to them by orthology.
Class: Metabolism > Biosynthesis of other secondary metabolites

## Reactions
D-Glucose 1-phosphate => dTDP-glucose. dTTP + D-Glucose 1-phosphate <=> Diphosphate + dTDP-glucose (R02328, EC 2.7.7.24). Catalysed by glucose-1-phosphate thymidylyltransferase: rmlA (PLES_55551).
dTDP-glucose => dTDP-4-oxo-6-deoxy-D-glucose. dTDP-glucose <=> dTDP-4-oxo-6-deoxy-D-glucose + H2O (R06513, EC 4.2.1.46). Catalysed by dTDP-glucose 4,6-dehydratase: rmlB (PLES_55531).

## Compounds on the reference map, across all species
D-Glucose 1-phosphate; dTDP-glucose; dTDP-4-amino-4,6-dideoxy-D-glucose; Acarbose; dTDP-4-oxo-6-deoxy-D-glucose; Validamycin A; 2-epi-5-epi-Valiolone; 2-epi-5-epi-Valiolone 7-phosphate; 5-epi-Valiolone 7-phosphate; 5-epi-Valiolone; 2-Keto-5-epi-valiolone; Valienone; Valienone 7-phosphate; Salbostatin; Cetoniacytone A; Validoxylamine A; alpha-D-Sedoheptulopyranose 7-phosphate; Acarbose 7IV-phosphate; 5-epi-Valiolol 7-phosphate; 1-epi-Valienol 7-phosphate; 1,7-Diphospho-1-epi-valienol; NDP-1-epi-valienol 7-phosphate; dTDP-acarviose-7-phosphate; 1-epi-Valienol 1-phosphate; NDP-1-epi-valienol; Salbostatin 6'-phosphate; Validamine 7-phosphate; Validone 7-phosphate; Validoxylamine A 7'-phosphate; 2-Amino-5-epi-valiolone; 2-Aminovalienone; Cetoniacytone B; Validamycin B; Valienol 1-phosphate; GDP-valienol; Valienol 7-phosphate

## Related pathways
Pentose phosphate pathway; Amino sugar and nucleotide sugar metabolism
